EMBL GEMs Actinomyces polynesiensis MS2: Glycerolipid metabolism
Organism: Actinomyces polynesiensis MS2
3 reactions and 4 genes.
The model file names no subsystems; reactions are grouped by the subsystem or pathway that their identifiers have in BiGG, VMH, KEGG or MetaCyc, so a group may be only a fragment of its pathway.

- D-Glyceraldehyde + H+ + Nicotinamide adenine dinucleotide phosphate - reduced → Glycerol + Nicotinamide adenine dinucleotide phosphate in the cytosol. Alcohol dehydrogenase  glycerol  NADP (EC 1.1.1.72), encoded by WP_043534436.1 or WP_043536792.1.
- ATP + Dihydroxyacetone → ADP + Dihydroxyacetone phosphate + H+ in the cytosol. Dihydroxyacetone kinase (EC 2.7.1.29), encoded by WP_052450298.1.
- D-Glyceraldehyde + H2O + Nicotinamide adenine dinucleotide → (R)-Glycerate + 2 H+ + Nicotinamide adenine dinucleotide - reduced in the cytosol. D-Glyceraldehyde dehydrogenase (EC 1.2.1.3), encoded by WP_074015386.1.